AGORA2 Escherichia coli 97 0264: Tryptophan metabolism
Organism: Escherichia coli 97 0264
18 reactions and 23 genes.

reaction | equation | compartment | EC | gene rule | PMID
5HLTDL: 5-Hydroxy-L-Tryptophan Decarboxy-Lyase | 5-hydroxy-L-tryptophan + proton => Carbon dioxide + Serotonin | cytosol | 4.1.1.28 | EC970264_RS14100 or WP_001005579.1 | -
5HXKYNDCL: 5-Hydroxykynurenamine Decarboxy-Lyase | 5-hydroxykynurenine + proton => 5-Hydroxykynurenamine + Carbon dioxide | cytosol | 4.1.1.28 | WP_001005579.1 or EC970264_RS14100 | -
ACACT1r: Acetyl Coenzyme A C-Acetyltransferase | 2 Acetyl-CoA <=> Acetoacetyl-CoA + Coenzyme A | cytosol | 2.3.1.9 | (EC970264_RS01770 or EC970264_RS14735) or (EC970264_RS01770 or WP_000656029.1 or EC970264_RS14735 or EC970264_RS20645) | -
ANS: anthranilate synthase | chorismate + L-glutamine => anthranilate + L-glutamate + proton + Pyruvate | cytosol | 4.1.3.27 | 869676.4.3637_1.peg or 869676.4.3638_2_5.peg | -
ANPRT: anthranilate phosphoribosyltransferase | anthranilate + 5-Phospho-alpha-D-ribose 1-diphosphate => Diphosphate + N-(5-Phospho-D-ribosyl)anthranilate | cytosol | 2.4.2.18 | 869676.4.3638_2_5.peg | -
PRAI: phosphoribosylanthranilate isomerase | N-(5-Phospho-D-ribosyl)anthranilate <=> 1-(2-Carboxyphenylamino)-1-deoxy-D-ribulose 5-phosphate | cytosol | 5.3.1.24 | 869676.4.3639_9_6.peg | -
IGPS: indole-3-glycerol-phosphate synthase | 1-(2-Carboxyphenylamino)-1-deoxy-D-ribulose 5-phosphate + proton => C-(3-Indolyl)-glycerol 3-phosphate + Carbon dioxide + Water | cytosol | 4.1.1.48 | 869676.4.3639_9_6.peg | -
TRPS1: tryptophan synthase (indoleglycerol phosphate) | C-(3-Indolyl)-glycerol 3-phosphate + L-serine => Glyceraldehyde 3-phosphate + Water + L-tryptophan | cytosol | 4.2.1.20 | 869676.4.3640_11.peg or 869676.4.3641_10.peg | -
TRPS3r: (1S,2R)-1-C-(indol-3-yl)glycerol 3-phosphate | C-(3-Indolyl)-glycerol 3-phosphate <=> Glyceraldehyde 3-phosphate + Indole | cytosol | 4.2.1.20 | (EC970264_RS07195 and EC970264_RS07190) or EC970264_RS22870 | -
TRPS2: tryptophan synthase (indole) | Indole + L-serine => Water + L-tryptophan | cytosol | 4.2.1.122, 4.2.1.20 | (EC970264_RS07195 and EC970264_RS07190) or EC970264_RS22870 | -
LTDCL: L-Tryptophan Decarboxy-Lyase | proton + L-tryptophan => Carbon dioxide + Tryptamine | cytosol | 4.1.1.28 | WP_001005579.1 or EC970264_RS14100 | -
L_TRPCOO: Tryptophan 2-monooxygenase | O2 + L-tryptophan => Carbon dioxide + Water + Indole-3-acetamide | cytosol | 1.13.12.3 | - | -
TRPAS2i: Tryptophanase (L-tryptophan) irreversible | Water + L-tryptophan => Indole + Ammonium + Pyruvate | cytosol | - | - | -
ANS2: anthranilate synthase 2 | chorismate + Ammonium => anthranilate + Water + proton + Pyruvate | cytosol | 4.1.3.27 | (EC970264_RS07175 and EC970264_RS07180) or (EC970264_RS23040 or WP_000052205.1) | -
FEDHPNTOR: 5-(2-Formylethyl)-4,6-dihydroxypicolinate: NADP+ Oxidoreductase | 5-(beta-Formylethyl)-4,6-dihydroxypicolinate + Water + Nicotinamide adenine dinucleotide phosphate <=> 5-(beta-Carboxyethyl)-4,6-dihydroxypicolinate + 2 proton + Nicotinamide adenine dinucleotide phosphate - reduced | cytosol | - | EC970264_RS17050 or WP_000799956.1 | -
FEDHPOR: 5-(2-Formylethyl)-4,6-dihydroxypicolinate: NAD+ Oxidoreductase | 5-(beta-Formylethyl)-4,6-dihydroxypicolinate + Water + Nicotinamide adenine dinucleotide <=> 5-(beta-Carboxyethyl)-4,6-dihydroxypicolinate + 2 proton + Nicotinamide adenine dinucleotide - reduced | cytosol | - | WP_000799956.1 or EC970264_RS17050 | -
HMR_4227: Catalase | 2 3-hydroxyanthranilate + 4 O2 => Cinnavalininate + 2 Hydrogen peroxide + 4 proton + 2 superoxide | cytosol | 1.11.1.6 | EC970264_RS04980 or EC970264_RS14170 | -
PCLAD: Picolinic Acid Decarboxylase | cis,cis-2-amino-3-(3-oxoprop-1-enyl)but-2-enedioate + proton => 2-aminomuconate 6-semialdehyde(1-) + Carbon dioxide | cytosol | 4.1.1.45 | WP_001265681.1 | -

Genes: EC970264_RS14100, WP_001005579.1, EC970264_RS01770, EC970264_RS14735, WP_000656029.1, EC970264_RS20645, 869676.4.3638_2_5.peg, 869676.4.3637_1.peg, EC970264_RS07175, EC970264_RS07180, EC970264_RS23040, WP_000052205.1, EC970264_RS17050, WP_000799956.1, EC970264_RS04980, EC970264_RS14170, 869676.4.3639_9_6.peg, WP_001265681.1, 869676.4.3640_11.peg, 869676.4.3641_10.peg, EC970264_RS07195, EC970264_RS07190, EC970264_RS22870